One subsystem of KBase model GCF_000010625.1, a genome-scale metabolic model of Microcystis aeruginosa NIES-843: 4 reactions and 4 genes.
The model file names no subsystems; reactions are grouped by the subsystem or pathway that their identifiers have in BiGG, VMH, KEGG or MetaCyc, so a group may be only a fragment of its pathway.

1. Glycolate oxidase
   Glycolate + Ubiquinone-8 <-> Glyoxalate + Ubiquinol-8  (cytosol)
   Genes: MAE_RS19195 and MAE_RS22870 and MAE_RS19200

2. Glycolate oxidase
   Glycolate + Menaquinone 8 -> Glyoxalate + Menaquinol 8  (cytosol)
   Genes: MAE_RS19195 and MAE_RS22870 and MAE_RS19200

3. Glycolate oxidase
   Glycolate + 2-Demethylmenaquinone 8 -> Glyoxalate + 2-Demethylmenaquinol 8  (cytosol)
   Genes: MAE_RS19195 and MAE_RS22870 and MAE_RS19200

4. Amylomaltase (maltohexaose), EC 2.4.1.25
   Maltose + Maltohexaose <-> D-Glucose + Maltoheptaose  (cytosol)
   Genes: MAE_RS23505

Subsystem: Alternate Carbon Metabolism